One subsystem of 2702.95 (emmamglass/Gardnerella_Pangenome), a genome-scale metabolic model of Gardnerella vaginalis: 7 reactions and 16 genes.
The model file names no subsystems; reactions are grouped by the subsystem or pathway that their identifiers have in BiGG, VMH, KEGG or MetaCyc, so a group may be only a fragment of its pathway.
The model names genes by KEGG entries, such as pmob:HG718_01310. These are probably homologs, not this organism's own genes.

1. ATP:selenate adenylyltransferase, EC 2.7.7.4
   Selenate + ATP ⇌ PPi + Adenylylselenate  (cytosol)
   Genes: pmob:HG718_01310 or fer:FNB15_04195 or bra:BRADO1063 or cdq:BOQ54_18705 or aol:S58_11700

2. CHLREDRAFT_179884 aminotransferase-like protein [SP:A8JGE3_CHLRE], EC 4.4.1.16
   Selenocysteine + AH2 ⇌ Selenide + L-Alanine + A  (cytosol)
   Genes: cuj:CUL131002_1183c or rvi:RVIR1_05940 or bbf:BBB_0819

3. Hydrogen selenide:NADP+ oxidoreductase, EC 1.8.1.-, 1.8.1.9
   Selenite + 3 NADPH + 4 H+ ⇌ 3 H2O + 3 NADP + Selenide  (cytosol)
   Genes: bsca:BBSC_2564 or mmin:MMIN_38450

4. methaneselenol:NADP+ oxidoreductase, EC 1.8.1.9
   Methylselenic acid + 2 NADPH + 3 H+ ⇌ Methaneselenol + 2 H2O + 2 NADP  (cytosol)
   Genes: bsca:BBSC_2564 or mmin:MMIN_38450

5. Selenocystathionine L-homocysteine-lyase (deaminating), EC 4.4.1.8
   Selenocystathionine + H2O ⇌ NH3 + Pyruvate + Selenohomocysteine  (cytosol)
   Genes: badl:BADO_0519 or lbw:C3V36_14425

6. 5-methyltetrahydropteroyltri-L-glutamate:L-selenohomocysteine Se-methyltransferase, EC 2.1.1.13, 2.1.1.14
   Selenohomocysteine + 5-Methyltetrahydropteroyltri-L-glutamate ⇌ Tetrahydropteroyltri-L-glutamate + Selenomethionine  (cytosol)
   Genes: ard:AXF14_09265 or daa:AKL17_2636 or bcat:BBCT_0859

7. Selenomethionine:tRNAMet ligase (AMP-forming), EC 6.1.1.10
   ATP + 2 H+ + Selenomethionine + tRNA(Met) ⇌ Selenomethionyl-tRNA(Met) + PPi + AMP  (cytosol)
   Genes: pdo:PSDT_1519

Genes: pdo:PSDT_1519, ard:AXF14_09265, daa:AKL17_2636, bcat:BBCT_0859, pmob:HG718_01310, fer:FNB15_04195, bra:BRADO1063, cdq:BOQ54_18705, aol:S58_11700, cuj:CUL131002_1183c, rvi:RVIR1_05940, bbf:BBB_0819, bsca:BBSC_2564, mmin:MMIN_38450, badl:BADO_0519, lbw:C3V36_14425

Subsystem: Selenocompound metabolism